One subsystem of blankName (saracardoso/Metabolic_Models), a genome-scale metabolic model of Homo sapiens: 11 reactions and 8 genes.

reaction | equation | compartment | EC | gene rule | PMID
MAR06393 | hydroxide + monodehydroascorbate -> dehydroascorbic acid + H2O | cytosol | - | - | 11160563
MAR06396 | dehydroascorbic acid + H+ + NADPH -> ascorbate + NADP+ | cytosol | - | GLRX2 or GLRX | -
MAR06394 | ascorbate + lipoic acid -> dehydroascorbic acid + dihydrolipoate | cytosol | 1.8.5.- | - | 11160563 Closed in the default model.
MAR08620 | dehydroascorbic acid + 2 GSH -> ascorbate + GSSG | cytosol | - | - | - Closed in the default model.
MAR08619 | ascorbate + 2 H+ + 2 O2- -> dehydroascorbic acid + 2 H2O2 | cytosol | - | - | - Closed in the default model.
MAR08621 | dehydroascorbic acid + H2O -> 2,3-diketo-L-gulonate | cytosol | - | - | - Closed in the default model.
MAR08624 | 2,3-diketo-L-gulonate + H2O2 -> 2 H+ + oxalate + threonate | cytosol | - | - | - Closed in the default model.
MAR08345 | D-glucurono-6,3-lactone + H2O -> glucuronate + H+ | endoplasmic reticulum | - | - | - Closed in the default model.
MAR08346 | H2O + L-gulono-1,4-lactone -> H+ + L-gulonate | endoplasmic reticulum | - | RGN | - Closed in the default model.
MAR08348 | D-glucurono-6,3-lactone + H+ + NADPH -> L-gulono-1,4-lactone + NADP+ | cytosol | - | - | - Closed in the default model.
MAR08349 | D-glucurono-6,3-lactone + 2 H2O + NAD+ -> D-glucarate + 3 H+ + NADH | cytosol | 1.2.1.3 | ALDH3A2 or ALDH2 or ALDH1B1 or ALDH9A1 or ALDH7A1 | - Closed in the default model.

Genes: GLRX2, GLRX, RGN, ALDH3A2, ALDH2, ALDH1B1, ALDH9A1, ALDH7A1

Subsystem: Ascorbate and aldarate metabolism